aspirin triggered resolvin D biosynthesis in an organism or community that the file does not name
Subsystem of Oscillatoria-nigro-viridis (paromita98/RECONSTRUCTION-OF-GENOME-SCALE-METABOLIC-MODEL), a genome-scale metabolic model of an organism or community that the file does not name. It holds 3 reactions and 1 gene.

reaction | equation | compartment | EC | gene rule | PMID
Arachidonate:oxygen 5-oxidoreductase | O2 + Arachidonate → 5(S)-HPETE | cytosol | 1.13.11.34 | NC_019729_1_5997995_5999464 | -
arachidonate:oxygen 5-oxidoreductase | 5(S)-HPETE → H2O + LTA4 | cytosol | 1.13.11.34 | NC_019729_1_5997995_5999464 | -
Arachidonate 5-lipoxygenase | O2 + Arachidonate → H2O + LTA4 | cytosol | 1.13.11.34 | NC_019729_1_5997995_5999464 | -